Riboflavin metabolism in Oleidesulfovibrio alaskensis G20
Subsystem of KBase model GCF_000012665.1, a genome-scale metabolic model of Oleidesulfovibrio alaskensis G20. It holds 9 reactions and 6 genes.
The model file names no subsystems; reactions are grouped by the subsystem or pathway that their identifiers have in BiGG, VMH, KEGG or MetaCyc, so a group may be only a fragment of its pathway.

- D-Ribulose5-phosphate -> Formate + H+ + 3-4-dihydroxy-2-butanone4-phosphate in the cytosol. D-ribulose 5-phosphate formate-lyase (L-3,4-dihydroxybutan-2-one 4-phosphate-forming) (EC 4.1.99.12), encoded by DDE_RS04770 and DDE_RS11230.
- 4--1-D-Ribitylamino-5-aminouracil + 3-4-dihydroxy-2-butanone4-phosphate <-> 2 H2O + Phosphate + H+ + 6-7-Dimethyl-8--1-D-ribityllumazine in the cytosol. 5-amino-6-(D-ribitylamino)uracil butanedionetransferase (EC 2.5.1.78), encoded by DDE_RS11235.
- H+ + 2 6-7-Dimethyl-8--1-D-ribityllumazine -> Riboflavin + 4--1-D-Ribitylamino-5-aminouracil in the cytosol. 6,7-Dimethyl-8-(1-D-ribityl)lumazine:6,7-dimethyl-8-(1-D-ribityl)lumazine 2,3-butanediyltransferase (EC 2.5.1.9), encoded by DDE_RS11225.
- ATP + Riboflavin <-> ADP + FMN + H+ in the cytosol. ATP:riboflavin 5'-phosphotransferase (EC 2.7.1.26), encoded by DDE_RS16075.
- ATP + FMN -> PPi + FAD in the cytosol. ATP:FMN adenylyltransferase (EC 2.7.7.2), encoded by DDE_RS16075.
- 3 H2O + GTP -> PPi + Formate + 3 H+ + 2,5-Diamino-6-(5'-phosphoribosylamino)-4-pyrimidineone in the cytosol. GTP 7,8-8,9-dihydrolase (diphosphate-forming) (EC 3.5.4.25), encoded by DDE_RS11230.
- H2O + H+ + 2,5-Diamino-6-(5'-phosphoribosylamino)-4-pyrimidineone -> NH3 + 5-Amino-6--5-phosphoribosylaminouracil in the cytosol. 2,5-Diamino-6-hydroxy-4-(5-phosphoribosylamino)-pyrimidine 2-aminohydrolase (EC 3.5.4.26), encoded by DDE_RS11220.
- NADP + 5-Amino-6--5-phosphoribitylaminouracil <-> NADPH + H+ + 5-Amino-6--5-phosphoribosylaminouracil in the cytosol. 5-amino-6-(5-phosphoribitylamino)uracil:NADP+ 1'-oxidoreductase (EC 1.1.1.193), encoded by DDE_RS11220.
- H2O + 5-Amino-6--5-phosphoribitylaminouracil -> Phosphate + 4--1-D-Ribitylamino-5-aminouracil in the cytosol. pyrimidine phosphatase (EC 3.1.3.-, 3.1.3.104), no gene assigned.